One subsystem of 1080 (emmaatlls/git_repository_emma), a genome-scale metabolic model of an organism or community that the file does not name: 6 reactions and 9 genes.
The model file names no subsystems; reactions are grouped by the subsystem or pathway that their identifiers have in BiGG, VMH, KEGG or MetaCyc, so a group may be only a fragment of its pathway.

1. 2-dehydro-3-deoxy-phosphogluconate aldolase, EC 4.1.3.16, 4.1.3.42
   4 Hydroxy 2 oxoglutarate <-> Glyoxylate + Pyruvate  (cytosol)
   Genes: NOCFIE_02289

2. Glyoxylate oxidase
   Glyoxylate + H2O + NAD+ -> 2 H+ + NADH + Oxalate  (cytosol)
   Genes: NOCFIE_01257

3. Serine-glyoxilate aminotransferase, EC 2.6.1.45
   Glyoxylate + L-Serine <-> Glycine + Hydroxypyruvate  (cytosol)
   Genes: NOCFIE_00129

4. Glycine oxidase, EC 1.4.3.19, 1.4.3.3
   Glycine + H2O + O2 -> Glyoxylate + Hydrogen peroxide + Ammonium  (cytosol)
   Genes: NOCFIE_00120 or NOCFIE_00127

5. Glycolate oxidase, EC 1.1.3.15
   Glycolate + O2 -> Glyoxylate + Hydrogen peroxide  (cytosol)
   Genes: NOCFIE_00543 or NOCFIE_04501

6. (3R)-3-Hydroxybutanoyl-CoA hydro-lyase, EC 4.2.1.55
   (R)-3-Hydroxybutyryl-CoA <-> Crotonoyl-CoA + H2O  (cytosol)
   Genes: NOCFIE_03788 or NOCFIE_04651

Subsystem: Glyoxylate and dicarboxylate metabolism